beta-D-glucuronide and D-glucuronate degradation in Phycisphaera mikurensis
Subsystem of Phycisphaera-mikurensis (paromita98/RECONSTRUCTION-OF-GENOME-SCALE-METABOLIC-MODEL), a genome-scale metabolic model of Phycisphaera mikurensis. It holds 8 reactions and 1 gene.

- D-Galacturonate ⇌ D-Tagaturonate in the cytosol. D-Galacturonate aldose-ketose-isomerase (EC 5.3.1.12), encoded by NC_017080_1_1290051_1288645. KEGG R01983; MetaNetX MNXR100469.
- galacturonate ⇌ D-Tagaturonate in the cytosol. D-Galacturonate aldose-ketose-isomerase (EC 5.3.1.12), encoded by NC_017080_1_1290051_1288645.
- H2O + Luteolin 7-O-[beta-D-glucuronosyl-(1->2)-beta-D-glucuronide]-4'-O-beta-D- glucuronide → Glucuronate + Luteolin 7-O-beta-D-diglucuronide in the cytosol. beta-D-glucuronoside glucuronosohydrolase (EC 3.2.1.31), no gene assigned. KEGG R08127; MetaNetX MNXR111706.
- Glucuronate ⇌ D-Fructuronate in the cytosol. D-glucuronate aldose-ketose-isomerase (EC 5.3.1.12), encoded by NC_017080_1_1290051_1288645. KEGG R01482; MetaNetX MNXR100468.
- beta-D-Glucuronic acid ⇌ D-Fructuronate in the cytosol. D-glucuronate aldose-ketose-isomerase (EC 5.3.1.12), encoded by NC_017080_1_1290051_1288645.
- H2O + SN-38G → Glucuronate + SN-38 in the cytosol. SN38 glucuronide glucuronosohydrolase (EC 3.2.1.31), no gene assigned. KEGG R08260; MetaNetX MNXR111815.
- H2O + Luteolin 7-O-[beta-D-glucuronosyl-(1->2)-beta-D-glucuronide]-4'-O-beta-D- glucuronide → Luteolin 7-O-beta-D-diglucuronide + beta-D-Glucuronic acid in the cytosol. beta-D-glucuronoside glucuronosohydrolase (EC 3.2.1.31), no gene assigned.
- H2O + SN-38G → SN-38 + beta-D-Glucuronic acid in the cytosol. SN38 glucuronide glucuronosohydrolase (EC 3.2.1.31), no gene assigned.